Cardiolipin Biosynthesis CL(i-12:0/a-25:0/a-15:0/i-20:0)[rac] (SMP0426062)

Organism: Mus musculus
Category: Metabolite Pathway / Metabolic

Summary
Cardiolipin (CL) is an important component of the inner mitochondrial membrane where it constitutes about 20% of the total lipid composition. It is essential for the optimal function of numerous enzymes that are involved in mitochondrial energy metabolism (Wikipedia). Cardiolipin biosynthesis occurs mainly in the mitochondria, but there also exists an alternative synthesis route for CDP-diacylglycerol that takes place in the endoplasmic reticulum. This second route may supplement this pathway. All membrane-localized enzymes are coloured dark green in the image. First, dihydroxyacetone phosphate (or glycerone phosphate) from glycolysis is used by the cytosolic enzyme glycerol-3-phosphate dehydrogenase [NAD(+)] to synthesize sn-glycerol 3-phosphate. Second, the mitochondrial outer membrane enzyme glycerol-3-phosphate acyltransferase esterifies an acyl-group to the sn-1 position of sn-glycerol 3-phosphate to form 1-acyl-sn-glycerol 3-phosphate (lysophosphatidic acid or LPA). Third, the enzyme 1-acyl-sn-glycerol-3-phosphate acyltransferase converts LPA into phosphatidic acid (PA or 1,2-diacyl-sn-glycerol 3-phosphate) by esterifying an acyl-group to the sn-2 position of the glycerol backbone. PA is then transferred to the inner mitochondrial membrane to continue cardiolipin synthesis. Fourth, magnesium-dependent phosphatidate cytidylyltransferase catalyzes the conversion of PA into CDP-diacylglycerol. Fifth, CDP-diacylglycerol--glycerol-3-phosphate 3-phosphatidyltransferase synthesizes phosphatidylglycerophosphate (PGP). Sixth, phosphatidylglycerophosphatase and protein-tyrosine phosphatase dephosphorylates PGP to form phosphatidylglycerol (PG). Last, cardiolipin synthase catalyzes the synthesis of cardiolipin by transferring a phosphatidyl group from a second CDP-diacylglycerol to PG. It requires a divalent metal cation cofactor.

Reactions among these elements
1. Dihydroxyacetone phosphate + NADH => Glycerol 3-phosphate + NAD; catalysed by Glycerol-3-phosphate dehydrogenase [NAD(+)], cytoplasmic (Gpd1)
2. Isododecanoyl-CoA + Glycerol 3-phosphate => Coenzyme A + LysoPA(i-12:0/0:0); catalysed by Glycerol-3-phosphate acyltransferase
3. LysoPA(i-12:0/0:0) + Anteisopentacosanoyl-CoA => PA(i-12:0/a-25:0) + Coenzyme A; catalysed by 1-Acyl-sn-glycerol-3-phosphate acyltransferase epsilon
4. Cytidine triphosphate + PA(i-12:0/a-25:0) => Pyrophosphate + CDP-DG(i-12:0/a-25:0); catalysed by Phosphatidate cytidylyltransferase 2
5. CDP-DG(i-12:0/a-25:0) + Glycerol 3-phosphate => PGP(i-12:0/a-25:0) + Cytidine monophosphate; catalysed by CDP-diacylglycerol--glycerol-3-phosphate 3-phosphatidyltransferase, mitochondrial

Proteins
Glycerol-3-phosphate dehydrogenase [NAD(+)], cytoplasmic (Gpd1, P13707); Glycerol-3-phosphate dehydrogenase [NAD(+)], cytoplasmic (Gpd1, Q5DTS5); 1-Acyl-sn-glycerol-3-phosphate acyltransferase epsilon (Agpat5, Q9D1E8); 1-acyl-sn-glycerol-3-phosphate acyltransferase epsilon (Agpat5, Q8CGN6); Phosphatidate cytidylyltransferase 2 (Cds2, Q99L43); Phosphatidate cytidylyltransferase 2 (Cds2, Q6NSU1); CDP-diacylglycerol--glycerol-3-phosphate 3-phosphatidyltransferase, mitochondrial (Pgs1, Q8BHF7); CDP-diacylglycerol--glycerol-3-phosphate 3-phosphatidyltransferase, mitochondrial (Pgs1, Q8R4R7); Phosphatidylglycerophosphatase and protein-tyrosine phosphatase 1 (Ptpmt1, Q66GT5); Phosphatidylglycerophosphatase and protein-tyrosine phosphatase 1 (Ptpmt1, Q9D622); Glycerol-3-phosphate acyltransferase; Cardiolipin synthase

Genes in the diagram
Gpam, Crls1

Metabolites
Anteisopentacosanoyl-CoA; CDP-DG(a-15:0/i-20:0); CDP-DG(i-12:0/a-25:0); Coenzyme A; Cytidine monophosphate; Cytidine triphosphate; Dihydroxyacetone phosphate; Glycerol 3-phosphate; Hydrogen Ion; Isododecanoyl-CoA; LysoPA(i-12:0/0:0); NAD; NADH; PA(i-12:0/a-25:0); PG(16:0/16:0); PGP(i-12:0/a-25:0); Phosphate; Pyrophosphate; Water

References
PMID 3027100, PMID 3755721, PMID 3015943, PMID 1721057, PMID 16682971, PMID 16141072